AGORA2 Salmonella enterica subsp enterica serovar Agona str 60 O 08: Unassigned
Organism: Salmonella enterica subsp enterica serovar Agona str 60 O 08
6 reactions and 14 genes.

reaction | equation | compartment | EC | gene rule | PMID
Oxaloacetate Decarboxylase | H+ + Oxaloacetate => CO2 + Pyruvate | cytosol | 1.1.1.38, 1.1.1.40, 4.1.1.-, 4.1.1.3 | SA60_RS08190 or SA60_RS13275 or SA60_RS17990 | -
Propanoate:CoA ligase (AMP-forming) irreversible | ATP + H+ + Propionate => Propinol adenylate + Diphosphate | cytosol | - | SA60_RS24530 or WP_000083877.1 | -
Propinol Adenylate:Coa Ligase (AMP-Forming) Ec:6.2.1.17 Ec:6.2.1.1 | Propinol adenylate + CoA <=> AMP + H+ + Propanoyl-CoA | cytosol | 6.2.1.17 | WP_000083877.1 or SA60_RS24530 | -
ATP:(R)-Glycerate 3-Phosphotransferase Ec:2.7.1.31 | ATP + D-glycerate => 3-Phospho-D-glycerate + ADP + H+ | cytosol | 2.7.1.31 | (WP_000706331.1 or SA60_RS14105 or WP_000706369.1 or SA60_RS07040 or WP_000706487.1 or SA60_RS19170) or (SA60_RS10110 or SA60_RS26200) | -
Isocitrate:NADP+ Oxidoreductase (Decarboxylating) Ec:1.1.1.42 | Isocitrate + NADP+ <=> oxalatosuccinate(3-) + H+ + NADPH | cytosol | 1.1.1.42 | SA60_RS09115 | -
Oxalosuccinate:NADP+ Oxidoreductase (Decarboxylating) Ec:1.1.1.42 | oxalatosuccinate(3-) + H+ => 2-Oxoglutarate + CO2 | cytosol | 1.1.1.42 | SA60_RS09115 | -